One subsystem of AGORA2 Escherichia coli P0299438 7, a genome-scale metabolic model of Escherichia coli P0299438 7, version 2.01: 17 reactions and 9 genes.

reaction | equation | compartment | EC | gene rule | PMID
8-amino-7-oxononanoate synthase | L-alanine + H+ + Pimeloyl-CoA ⇌ 8-Amino-7-oxononanoate + CO2 + CoA | cytosol | 2.3.1.47 | - | -
adenosylmethionine-8-amino-7-oxononanoate transaminase | 8-Amino-7-oxononanoate + S-Adenosyl-L-methionine ⇌ S-Adenosyl-4-methylthio-2-oxobutanoate + 7,8-Diaminononanoate | cytosol | 2.6.1.62 | 1116042.3.923.peg | -
dethiobiotin synthase | ATP + CO2 + 7,8-Diaminononanoate → ADP + Dethiobiotin + 3 H+ + phosphate | cytosol | 6.3.3.3 | 1116042.3.1754.peg or 1116042.3.927.peg | -
Biotin synthase | S-Adenosyl-L-methionine + Dethiobiotin + Sulfur → Biotin + 5-Deoxyadenosine + H+ + L-methionine | cytosol | 2.8.1.6 | 1116042.3.924.peg | -
Biotin sulfoxide reductase | d-biotin d-sulfoxide + H+ + NADH → Biotin + H2O + NAD+ | cytosol | 1.-.-.- | ECP02994387_RS04555 | -
Biotin sulfoxide reductase | d-biotin d-sulfoxide + H+ + NADPH → Biotin + H2O + NADP+ | cytosol | 1.-.-.- | ECP02994387_RS04555 | -
biotin-carboxyl-carrier-protein:carbon-dioxide ligase (ADP-forming) | Holocarboxylase (biotin covalent bound to Lys residue of apoC) + ATP + Bicarbonate → ADP + Carboxybiotin-carboxyl-carrier protein + H+ + phosphate | cytosol | - | ECP02994387_RS05755 and ECP02994387_RS05750 and ECP02994387_RS23285 and unknown gene | -
Malonyl-CoA methyltransferase BioC | S-Adenosyl-L-methionine + Malonyl-CoA → S-Adenosyl-L-homocysteine + Malonyl-CoA methyl ester | cytosol | 2.1.1.197 | - | -
Malonyl-CoA condensation catalyzed by FabH | H+ + Malonyl-[acyl-carrier protein] + Malonyl-CoA methyl ester → 3-ketoglutaryl-ACP methyl ester + CO2 + CoA | cytosol | - | - | -
3-ketoacyl-ACP-reductase (FabG) | 3-ketoglutaryl-ACP methyl ester + H+ + NADPH → 3-hydroxyglutaryl-ACP methyl ester + NADP+ | cytosol | - | - | -
3-hydroxyacyl-ACP-dehydratase (FabZ) | 3-hydroxyglutaryl-ACP methyl ester → Enoylglutaryl-ACP methyl ester + H2O | cytosol | - | - | -
Enoyl-ACP-reductase (FabI) | Enoylglutaryl-ACP methyl ester + H+ + NADPH → Glutaryl-ACP methyl ester + NADP+ | cytosol | - | - | -
Glutaryl-ACP condensation catalyzed by FabB or FabF | Glutaryl-ACP methyl ester + H+ + Malonyl-[acyl-carrier protein] → 3-ketopimeloyl-ACP methyl ester + acyl carrier protein + CO2 | cytosol | - | - | -
3-ketoacyl-ACP-reductase (FabG) | 3-ketopimeloyl-ACP methyl ester + H+ + NADPH → 3-hydroxypimeloyl-ACP methyl ester + NADP+ | cytosol | - | - | -
3-hydroxyacyl-ACP-dehydratase (FabZ) | 3-hydroxypimeloyl-ACP methyl ester → Enoylpimeloyl-ACP methyl ester + H2O | cytosol | - | - | -
Enoyl-ACP-reductase (FabI) | Enoylpimeloyl-ACP methyl ester + H+ + NADPH → NADP+ + Pimeloyl-ACP methyl ester | cytosol | - | - | -
Cleavage of ester from pimeloyl-ACP methyl ester (BioH) | H2O + Pimeloyl-ACP methyl ester → H+ + methanol + Pimeloyl-ACP | cytosol | 3.1.1.85 | 1116042.3.3952_4.peg | -

Subsystem: Biotin metabolism